Generic genome-scale metabolic model of Homo sapiens (lalith747/se23ucab012-imat-metabolic-pipeline): Transport reactions (part 21 of 22)
Organism: Homo sapiens
4018 reactions and 538 genes.

- biotin [cytosol] => biotin [extracellular]. Release of Biotin Across the Basolatral Membrane, no gene assigned. PMID 1953660, 21749321. https://doi.org/10.1258/000456306775141713 chapter 16, page 339-340
- biotin [extracellular] + H+ [extracellular] => biotin [cytosol] + H+ [cytosol]. transport of biotin (cytosol to extracellular), encoded by SLC16A1.
- biotin [cytosol] <=> biotin [nucleus]. transport of biotin (cytosol to nucleus), no gene assigned.
- biotin [extracellular] + 2 Na+ [extracellular] => biotin [cytosol] + 2 Na+ [cytosol]. Biotin Transport via Sodium Symport, encoded by SLC5A6. PMID 10329687, 10334869, 12646417, 15561972, 9516450.
- ATP [cytosol] + Ca2+ [cytosol] + H2O [cytosol] => ADP [cytosol] + Ca2+ [extracellular] + H+ [cytosol] + Pi [cytosol]. transport of Ca2+ (cytosol to extracellular), PMCA (EC 7.2.2.10), encoded by ATP2B4 or ATP2B3 or ATP2B1 or ATP2B2. PMID 691040, 8396145.
- Ca2+ [extracellular] + 4 Na+ [cytosol] + NH4+ [extracellular] <=> Ca2+ [cytosol] + 4 Na+ [extracellular] + NH4+ [cytosol]. Na+/Ca2+-NH4+ Antiport, encoded by SLC24A1 or SLC24A2. PMID 10484410, 10662833, 11294880, 12379639, 14770312, 9478004.
- Ca2+ [cytosol] + 3 Na+ [extracellular] => Ca2+ [extracellular] + 3 Na+ [cytosol]. transport of Ca2+ and Na+ (cytosol to extracellular), encoded by SLC8A3 or SLC8A2 or SLC8A1.
- Ca2+ [cytosol] + H+ [extracellular] + homocarnosine [cytosol] <=> Ca2+ [extracellular] + H+ [cytosol] + homocarnosine [extracellular]. Transport of Homocarnosine, no gene assigned. PMID 24514908.
- Ca2+ [extracellular] <=> Ca2+ [cytosol]. Calcium (Ca+2) Transport via Ion Channels (Extracellular to Cytosol), encoded by CACNA1G or CACNA1S or CACNA1I or CACNA1F or TRPV5 or CACNA1A or CACNA1B or CACNA1C or CACNA1D or ORAI2 or TRPV6 or ORAI3 or CACNA1H or CACNA1E or ORAI1. PMID 21749716, 21746798, 16921383, 17442569, 11097838, 19261737, 29258289.
- Ca2+ [cytosol] + K+ [cytosol] + 4 Na+ [extracellular] => Ca2+ [extracellular] + K+ [extracellular] + 4 Na+ [cytosol]. transport of Ca2+ and K+ (cytosol to extracellular), encoded by SLC24A1 or SLC24A4 or SLC24A2 or SLC24A3 or SLC24A5.
- Ca2+ [cytosol] + 4 Na+ [extracellular] + NH3 [cytosol] => Ca2+ [extracellular] + 4 Na+ [cytosol] + NH3 [extracellular]. transport of Ca2+ and Na+ (cytosol to extracellular), encoded by SLC24A1 or SLC24A2.
- Ca2+ [cytosol] + 4 Li+ [extracellular] => Ca2+ [extracellular] + 4 Li+ [cytosol]. transport of Li+ (cytosol to extracellular), encoded by SLC8B1.
- ATP [cytosol] + 2 Ca2+ [cytosol] + H2O [cytosol] => ADP [cytosol] + 2 Ca2+ [endoplasmic reticulum] + H+ [cytosol] + Pi [cytosol]. transport of Ca2+ (cytosol to endoplasmic reticulum), SERCA (EC 7.2.2.10), encoded by ATP2A1 or ATP2A2 or ATP2A3. PMID 15189143, 7876199.
- Ca2+ [endoplasmic reticulum] => Ca2+ [cytosol]. transport of Ca2+ (endoplasmic reticulum to cytosol), encoded by ITPR1 or ITPR2 or ITPR3 or RYR1 or RYR2 or RYR3 or TMCO1. PMID 25555684, 27212239.
- ATP [cytosol] + 2 Ca2+ [cytosol] + H2O [cytosol] => ADP [cytosol] + 2 Ca2+ [Golgi apparatus] + H+ [cytosol] + Pi [cytosol]. transport of Ca2+ (cytosol to Golgi apparatus), SERCA (EC 7.2.2.10), encoded by ATP2A1 or ATP2A2 or ATP2A3. PMID 15590060, 20439740.
- Ca2+ [Golgi apparatus] => Ca2+ [cytosol]. transport of Ca2+ (Golgi apparatus to cytosol), encoded by ITPR1 or ITPR2 or ITPR3 or RYR1 or RYR2 or RYR3. PMID 9736609, 20439740.
- ATP [cytosol] + Ca2+ [cytosol] + H2O [cytosol] => ADP [cytosol] + Ca2+ [Golgi apparatus] + H+ [cytosol] + Pi [cytosol]. transport of Ca2+ (cytosol to Golgi apparatus), SPCA (EC 7.2.2.10), encoded by ATP2C1 or ATP2C2. PMID 15590060, 15831496, 20439740.
- cholesterol [endoplasmic reticulum] <=> cholesterol [mitochondria]. Cholesterol Intracellular Transport, no gene assigned. PMID 12370263, 12770731.
- cholesterol [cytosol] <=> cholesterol [mitochondria]. transport of cholesterol (cytosol to mitochondria), no gene assigned.
- cholesterol [lysosome] <=> cholesterol [mitochondria]. transport of cholesterol (lysosome to mitochondria), encoded by STARD3.
- glycerol [cytosol] <=> glycerol [extracellular]. transport of glycerol (cytosol to extracellular), encoded by AQP7 or AQP3. PMID 9124577.
- glycerol [extracellular] + H2O [extracellular] <=> glycerol [cytosol] + H2O [cytosol]. Water And Glycerol Transport by Aqp, encoded by AQP9 or AQP10 or AQP7 or AQP3.
- glycerol [cytosol] <=> glycerol [mitochondria]. transport of glycerol (cytosol to mitochondria), no gene assigned. PMID 9124577.
- ATP [cytosol] + H2O [cytosol] + PE-LD pool [cytosol] => ADP [cytosol] + H+ [cytosol] + PE-LD pool [extracellular] + Pi [cytosol]. transport of PE-LD pool (cytosol to extracellular), no gene assigned. PMID 12663868, 16622704, 17404808.
- ATP [cytosol] + H2O [cytosol] + PE-LD pool [extracellular] => ADP [cytosol] + H+ [cytosol] + PE-LD pool [cytosol] + Pi [cytosol]. Phosphatidylethanolamine Flippase (EC 7.6.2.1), encoded by ABCB4 or ATP8A1 or ATP10A. PMID 10198212, 10856717, 11353404.
- ATP [cytosol] + H2O [cytosol] + PE-LD pool [cytosol] => ADP [cytosol] + H+ [cytosol] + PE-LD pool [mitochondria] + Pi [cytosol]. Phosphatidylethanolamine Flippase (EC 7.6.2.1), encoded by ATP8A1 or ATP10A. PMID 10198212, 10856717, 11353404.
- PE-LD pool [cytosol] <=> PE-LD pool [mitochondria]. transport of PE-LD pool (cytosol to mitochondria), no gene assigned.
- PE-LD pool [extracellular] <=> PE-LD pool [cytosol]. Phosphatidylethanolamine Transport (EC 2.3.1.12), no gene assigned. PMID 11591435, 12814641, 15599942, 1679347, 7487879, 8188243.
- PE-LD pool [cytosol] <=> PE-LD pool [Golgi apparatus]. transport of PE-LD pool (cytosol to Golgi apparatus), no gene assigned.
- Fe2+ [cytosol] + H+ [inner mitochondria] => Fe2+ [mitochondria] + H+ [mitochondria]. Transport of Iron (Fe2+), Mitochondrial, no gene assigned. PMID 10383398, 12755454.
- leukotriene E4 [cytosol] <=> leukotriene E4 [extracellular]. transport of leukotriene E4 (cytosol to extracellular), encoded by SLC22A10. PMID 12883891, 12856180, 11023036, 1554704, 18021224, 4553030, 793184, 8725559, 8781017, 12739169.
- leukotriene E4 [cytosol] <=> leukotriene E4 [nucleus]. transport of leukotriene E4 (cytosol to nucleus), no gene assigned.
- leukotriene A4 [cytosol] <=> leukotriene A4 [nucleus]. transport of leukotriene A4 (cytosol to nucleus), no gene assigned.
- leukotriene B4 [cytosol] <=> leukotriene B4 [peroxisome]. transport of leukotriene B4 (cytosol to peroxisome), no gene assigned.
- leukotriene E4 [cytosol] => leukotriene E4 [peroxisome]. transport of leukotriene E4 (cytosol to peroxisome), no gene assigned.
- thromboxane B2 [cytosol] <=> thromboxane B2 [endoplasmic reticulum]. Transport of Thromboxane B2, no gene assigned.
- cholesterol [cytosol] <=> cholesterol [endoplasmic reticulum]. transport of cholesterol (cytosol to endoplasmic reticulum), no gene assigned.
- ATP [endoplasmic reticulum] + cholesterol [endoplasmic reticulum] + H2O [endoplasmic reticulum] => ADP [endoplasmic reticulum] + cholesterol [cytosol] + H+ [endoplasmic reticulum] + Pi [endoplasmic reticulum]. transport of cholesterol (cytosol to endoplasmic reticulum), no gene assigned. PMID 15209530.
- ATP [cytosol] + cholesterol [cytosol] + H2O [cytosol] => ADP [cytosol] + cholesterol [extracellular] + H+ [cytosol] + Pi [cytosol]. transport of cholesterol (cytosol to extracellular), encoded by (ABCG5 and ABCG8) or ABCA1 or ABCG1. PMID 12663868, 16622704, 17404808.
- cholesterol [cytosol] <=> cholesterol [Golgi apparatus]. transport of cholesterol (cytosol to Golgi apparatus), encoded by HDLBP or NPC1.
- ATP [cytosol] + cholesterol [Golgi apparatus] + H2O [cytosol] => ADP [cytosol] + cholesterol [cytosol] + H+ [cytosol] + Pi [cytosol]. transport of cholesterol (cytosol to Golgi apparatus), encoded by ABCA1.
- cholesterol [cytosol] <=> cholesterol [lysosome]. transport of cholesterol (cytosol to lysosome), encoded by HDLBP or NPC1.
- cholesterol [lysosome] <=> cholesterol [endoplasmic reticulum]. transport of cholesterol (lysosome to endoplasmic reticulum), no gene assigned.
- ATP [endoplasmic reticulum] + cholesterol [endoplasmic reticulum] + H2O [endoplasmic reticulum] => ADP [endoplasmic reticulum] + cholesterol [extracellular] + H+ [endoplasmic reticulum] + Pi [endoplasmic reticulum]. ATP-Binding Cassette (ABC) Tcdb:3.A.1.204.5, encoded by ABCG5 and ABCG8. PMID 15209530.
- cholesterol + PAPS => cholesterol-sulfate + H+ + PAP in the cytosol. 3'-phosphoadenylyl-sulfate:cholesterol sulfotransferase (EC 2.8.2.2), encoded by SULT2B1 or SULT1A3.
- cholesterol-sulfate [cytosol] <=> cholesterol-sulfate [endoplasmic reticulum]. transport of cholesterol-sulfate (cytosol to endoplasmic reticulum), no gene assigned.
- cholesterol-sulfate [cytosol] => cholesterol-sulfate [extracellular]. Transport of Cholesterol Sulfate, Extracellular Space, within Lipoproteins, no gene assigned. PMID 10998465.
- pristanoyl-CoA [peroxisome] <=> pristanoyl-CoA [cytosol]. Transport of pristanoyl-CoA, Peroxisomal, no gene assigned.
- ATP [cytosol] + H2O [cytosol] + pristanoyl-CoA [cytosol] => ADP [cytosol] + H+ [cytosol] + Pi [cytosol] + pristanoyl-CoA [peroxisome]. Transport of Pristanoylcoa from Cytosol to Peroxisomes, encoded by ABCD3. PMID 11356164.
- PS-LD pool [cytosol] <=> PS-LD pool [Golgi apparatus]. Phosphatidylserine Scramblase, no gene assigned. PMID 10856717.
- ATP [cytosol] + H2O [cytosol] + PS-LD pool [extracellular] => ADP [cytosol] + H+ [cytosol] + Pi [cytosol] + PS-LD pool [cytosol]. Phosphatidylserine Flippase, encoded by ATP8A1 or ATP10A. PMID 10198212, 10856717, 11353404.
- ATP [cytosol] + H2O [cytosol] + PS-LD pool [cytosol] => ADP [cytosol] + H+ [cytosol] + Pi [cytosol] + PS-LD pool [mitochondria]. Phosphatidylserine Flippase, encoded by ATP8A1 or ATP10A. PMID 10198212, 10856717, 11353404.
- PS-LD pool [extracellular] <=> PS-LD pool [cytosol]. Transport of Phosphatidylserine (EC 2.7.8.8), no gene assigned.
- ATP [cytosol] + H2O [cytosol] + PS-LD pool [cytosol] => ADP [cytosol] + H+ [cytosol] + Pi [cytosol] + PS-LD pool [extracellular]. Phosphatidylserine Transport by ABCa1, encoded by ABCA1.
- 7alpha-hydroxycholest-4-en-3-one [cytosol] <=> 7alpha-hydroxycholest-4-en-3-one [endoplasmic reticulum]. transport of 7alpha-hydroxycholest-4-en-3-one (cytosol to endoplasmic reticulum), no gene assigned. PMID 12543708.
- 7alpha-hydroxycholest-4-en-3-one [endoplasmic reticulum] + ATP [endoplasmic reticulum] + H2O [endoplasmic reticulum] => 7alpha-hydroxycholest-4-en-3-one [cytosol] + ADP [endoplasmic reticulum] + H+ [endoplasmic reticulum] + Pi [endoplasmic reticulum]. Active Transport, no gene assigned. PMID 12543708.
- 7alpha-hydroxycholest-4-en-3-one [cytosol] + ATP [cytosol] + H2O [cytosol] => 7alpha-hydroxycholest-4-en-3-one [extracellular] + ADP [cytosol] + H+ [cytosol] + Pi [cytosol]. Transport of 7Alpha-Hydroxycholest-4-En-3-One, Active Transport, encoded by ABCB11 or ABCC3 or ABCC11. PMID 19498215.
- 7alpha-hydroxycholest-4-en-3-one [cytosol] + Na+ [cytosol] <=> 7alpha-hydroxycholest-4-en-3-one [extracellular] + Na+ [extracellular]. Transport of 7Alpha-Hydroxycholest-4-En-3-One, Sodium Symport, encoded by SLC10A1. PMID 19498215.
- H+ [extracellular] + ribose [extracellular] => H+ [cytosol] + ribose [cytosol]. Ribose Transport in via Proton Symporter, no gene assigned. PMID 15234337.
- ribose [cytosol] <=> ribose [extracellular]. transport of ribose (cytosol to extracellular), no gene assigned. PMID 15234337.
- H+ [inner mitochondria] + thiamin [cytosol] => H+ [mitochondria] + thiamin [mitochondria]. Thiamine Transport in via Proton Symport, Mitochondrial (EC 2.3.1.21), no gene assigned. PMID 12014993.
- vitamin D3 [mitochondria] <=> vitamin D3 [cytosol]. Vitamin D3 Transport from Mitochondria, no gene assigned.
- H+ [inner mitochondria] + vitamin D3 [cytosol] => H+ [mitochondria] + vitamin D3 [mitochondria]. transport of vitamin D3 (cytosol to mitochondria), no gene assigned.
- vitamin D3 [cytosol] => vitamin D3 [extracellular]. transport of vitamin D3 (cytosol to extracellular), no gene assigned.
- calcitriol [cytosol] <=> calcitriol [mitochondria]. transport of calcitriol (cytosol to mitochondria), no gene assigned.
- calcitriol + H+ + NADPH + O2 => calcitetrol + H2O + NADP+ in the mitochondria. calcitriol,adrenodoxin:oxygen oxidoreductase (24-hydroxylating) (EC 1.14.15.16), encoded by CYP24A1.
- fructose [cytosol] <=> fructose [extracellular]. transport of fructose (cytosol to extracellular), encoded by SLC2A9 or SLC2A11 or SLC2A8 or SLC2A5 or SLC2A2 or SLC2A7. PMID 12750891.
- fructose [extracellular] + Na+ [extracellular] => fructose [cytosol] + Na+ [cytosol]. transport of fructose (cytosol to extracellular), encoded by SLC5A9.
- 5-aminolevulinate [cytosol] <=> 5-aminolevulinate [mitochondria]. transport of 5-aminolevulinate (cytosol to mitochondria), no gene assigned.
- inositol [cytosol] => inositol [endoplasmic reticulum]. transport of inositol (cytosol to endoplasmic reticulum), no gene assigned. PMID 10785372, 1313850, 1992775, 3085711, 7822436, 8240303.
- inositol [cytosol] <=> inositol [extracellular]. transport of inositol (cytosol to extracellular), encoded by SLC2A13. PMID 10785372, 1313850, 1992775, 3085711, 7822436, 8240303.
- inositol [extracellular] + Na+ [extracellular] => inositol [cytosol] + Na+ [cytosol]. transport of inositol (cytosol to extracellular), encoded by SLC5A3.
- inositol [extracellular] + 2 Na+ [extracellular] => inositol [cytosol] + 2 Na+ [cytosol]. transport of inositol (cytosol to extracellular), encoded by SLC5A11 or SLC5A3.
- H+ [extracellular] + inositol [extracellular] => H+ [cytosol] + inositol [cytosol]. transport of inositol (cytosol to extracellular), encoded by SLC2A13.
- Na+ [extracellular] + thymidine [extracellular] => Na+ [cytosol] + thymidine [cytosol]. transport of thymidine (cytosol to extracellular), encoded by SLC28A1. PMID 12856181, 10772724.
- thymidine [cytosol] <=> thymidine [mitochondria]. transport of thymidine (cytosol to mitochondria), encoded by SLC29A1. PMID 12838422, 12006583, 14747464, 16595656, 17187757, 17279066, 7479738.
- thymidine [cytosol] <=> thymidine [extracellular]. transport of thymidine (cytosol to extracellular), encoded by SLC29A1 or SLC29A2. PMID 12838422, 12006583, 14747464, 16595656, 17187757, 17279066, 7479738.
- 2 Na+ [extracellular] + thymidine [extracellular] => 2 Na+ [cytosol] + thymidine [cytosol]. transport of thymidine (cytosol to extracellular), encoded by SLC28A3. PMID 12856181.
- thymidine [cytosol] <=> thymidine [lysosome]. transport of thymidine (cytosol to lysosome), encoded by SLC29A3.
- H+ [extracellular] + thymidine [extracellular] <=> H+ [cytosol] + thymidine [cytosol]. Thymidine Transport in via Proton Symport Reversible, encoded by SLC28A3.
- nicotinate [cytosol] <=> nicotinate [extracellular]. transport of nicotinate (cytosol to extracellular), no gene assigned. PMID 17928533.
- H+ [extracellular] + nicotinate [extracellular] => H+ [cytosol] + nicotinate [cytosol]. Transport of Nicotinate, encoded by SLC22A13. PMID 18411268, 15728713.
- Na+ [extracellular] + nicotinate [extracellular] <=> Na+ [cytosol] + nicotinate [cytosol]. Nicotinate Transport by Smct1, encoded by SLC5A8.
- creatine [cytosol] <=> creatine [extracellular]. transport of creatine (cytosol to extracellular), encoded by SLC6A8 or SLC16A9. PMID 11165387, 12110547, 12145274, 15918910, 3896131, 9386672.
- creatine [extracellular] + 2 Na+ [extracellular] => creatine [cytosol] + 2 Na+ [cytosol]. transport of creatine (cytosol to extracellular), encoded by SLC6A8.
- creatine [cytosol] => creatine [mitochondria]. transport of creatine (cytosol to mitochondria), no gene assigned.
- deoxyguanosine [cytosol] => deoxyguanosine [mitochondria]. transport of deoxyguanosine (cytosol to mitochondria), encoded by SLC29A1 or SLC29A2. PMID 12006583, 16595656, 17187757, 3566277.
- histamine [cytosol] <=> histamine [extracellular]. transport of histamine (cytosol to extracellular), encoded by SLC22A2 or SLC22A3 or SLC22A1. PMID 12883891.
- histamine + SAM => H+ + N-methylhistamine + SAH in the extracellular. S-Adenosyl-L-Methionine:Histamine N-Tele-Methyltransferase, Extracellular, encoded by HNMT. PMID 12358773.
- cytidine [cytosol] <=> cytidine [extracellular]. transport of cytidine (cytosol to extracellular), encoded by SLC29A1 or SLC29A2. PMID 12838422, 12006583, 14747464, 16595656, 17187757, 17279066, 7479738.
- cytidine [extracellular] + Na+ [extracellular] => cytidine [cytosol] + Na+ [cytosol]. transport of cytidine (cytosol to extracellular), encoded by SLC28A1. PMID 12856181, 10772724.
- cytidine [cytosol] <=> cytidine [lysosome]. transport of cytidine (cytosol to lysosome), encoded by SLC29A3.
- cytidine [cytosol] <=> cytidine [mitochondria]. transport of cytidine (cytosol to mitochondria), encoded by SLC29A1.
- cytidine [cytosol] <=> cytidine [nucleus]. transport of cytidine (cytosol to nucleus), no gene assigned.
- cytidine [extracellular] + H+ [extracellular] <=> cytidine [cytosol] + H+ [cytosol]. Cytidine Transport in via Proton Symport, Reversible, encoded by SLC28A3.
- cytidine [extracellular] + 2 Na+ [extracellular] => cytidine [cytosol] + 2 Na+ [cytosol]. transport of cytidine (cytosol to extracellular), encoded by SLC28A3. PMID 12856181.
- deoxyuridine [cytosol] <=> deoxyuridine [extracellular]. transport of deoxyuridine (cytosol to extracellular), encoded by SLC29A1 or SLC29A2. PMID 12838422, 12006583, 14747464, 16595656, 17187757, 17279066, 7479738.
- deoxyuridine [extracellular] + Na+ [extracellular] => deoxyuridine [cytosol] + Na+ [cytosol]. transport of deoxyuridine (cytosol to extracellular), encoded by SLC28A2 or SLC28A1 or SLC28A3. PMID 12856181, 10772724.
- deoxyuridine [cytosol] <=> deoxyuridine [nucleus]. transport of deoxyuridine (cytosol to nucleus), no gene assigned.
- deoxyuridine [extracellular] + 2 Na+ [extracellular] => deoxyuridine [cytosol] + 2 Na+ [cytosol]. transport of deoxyuridine (cytosol to extracellular), encoded by SLC28A3. PMID 12856181.
- spermine [cytosol] <=> spermine [extracellular]. transport of spermine (cytosol to extracellular), encoded by SLC22A1. PMID 1526979.
- H+ [cytosol] + spermine [extracellular] <=> H+ [extracellular] + spermine [cytosol]. Spermine Transport via Proton Antiport, no gene assigned. PMID 21749716.
- spermine [cytosol] <=> spermine [peroxisome]. transport of spermine (cytosol to peroxisome), encoded by PXMP2. PMID 19352492. PXMP2 forms a non-selective pore in the peroxisomal membrane; Pxmp2-/- mice keep part of this permeability (PMID:19352492)
- ascorbate [extracellular] + Na+ [extracellular] => ascorbate [cytosol] + Na+ [cytosol]. transport of ascorbate (cytosol to extracellular), encoded by SLC23A2 or SLC23A1. PMID 14977409.
- ascorbate [cytosol] <=> ascorbate [extracellular]. transport of ascorbate (cytosol to extracellular), no gene assigned.
- ascorbate [extracellular] + 2 Na+ [extracellular] => ascorbate [cytosol] + 2 Na+ [cytosol]. transport of ascorbate (cytosol to extracellular), encoded by SLC23A2 or SLC23A1. PMID 12845532.
- ascorbate [extracellular] + ATP [cytosol] + H2O [cytosol] + 2 Na+ [extracellular] => ADP [cytosol] + ascorbate [cytosol] + H+ [cytosol] + 2 Na+ [cytosol] + Pi [cytosol]. Transport of L-Ascorbate by Svct1 Or Svct2 Transporter, encoded by SLC23A2 or SLC23A1. PMID 18094143, 11396616, 17222174. https://doi.org/10.1258/000456306775141713 chapter 19, page 395-398
- uridine [cytosol] <=> uridine [extracellular]. transport of uridine (cytosol to extracellular), encoded by SLC29A1 or SLC29A2. PMID 12838422, 12006583, 14747464, 16595656, 17187757, 17279066, 7479738.
- Na+ [extracellular] + uridine [extracellular] => Na+ [cytosol] + uridine [cytosol]. transport of uridine (cytosol to extracellular), encoded by SLC28A2 or SLC28A1. PMID 12856181, 10772724.
- uridine [cytosol] <=> uridine [lysosome]. transport of uridine (cytosol to lysosome), encoded by SLC29A3.
- uridine [cytosol] <=> uridine [mitochondria]. transport of uridine (cytosol to mitochondria), encoded by SLC29A1.
- uridine [cytosol] <=> uridine [nucleus]. transport of uridine (cytosol to nucleus), no gene assigned.
- H+ [extracellular] + uridine [extracellular] <=> H+ [cytosol] + uridine [cytosol]. Uridine Transport in via Proton Symport Reversible, encoded by SLC28A3.
- 2 Na+ [extracellular] + uridine [extracellular] => 2 Na+ [cytosol] + uridine [cytosol]. transport of uridine (cytosol to extracellular), encoded by SLC28A3. PMID 12856181.
- deoxyadenosine [extracellular] + Na+ [extracellular] => deoxyadenosine [cytosol] + Na+ [cytosol]. transport of deoxyadenosine (cytosol to extracellular), encoded by SLC28A1. PMID 12856181, 10772724.
- deoxyadenosine [cytosol] <=> deoxyadenosine [extracellular]. transport of deoxyadenosine (cytosol to extracellular), encoded by SLC29A1 or SLC29A2. PMID 12838422, 12006583, 14747464, 16595656, 17187757, 17279066, 7479738.
- deoxyadenosine [extracellular] + 2 Na+ [extracellular] => deoxyadenosine [cytosol] + 2 Na+ [cytosol]. transport of deoxyadenosine (cytosol to extracellular), encoded by SLC28A3. PMID 12856181.
- deoxycytidine [extracellular] + Na+ [extracellular] => deoxycytidine [cytosol] + Na+ [cytosol]. transport of deoxycytidine (cytosol to extracellular), encoded by SLC28A1. PMID 12856181, 10772724.
- deoxycytidine [cytosol] <=> deoxycytidine [extracellular]. transport of deoxycytidine (cytosol to extracellular), encoded by SLC29A1 or SLC29A2. PMID 12838422, 12006583, 14747464, 16595656, 17187757, 17279066, 7479738.
- deoxycytidine [extracellular] + 2 Na+ [extracellular] => deoxycytidine [cytosol] + 2 Na+ [cytosol]. transport of deoxycytidine (cytosol to extracellular), encoded by SLC28A3. PMID 12856181.
- deoxycytidine [cytosol] <=> deoxycytidine [mitochondria]. transport of deoxycytidine (cytosol to mitochondria), encoded by SLC29A1 or SLC29A2. PMID 12838422, 12006583, 14747464, 16595656, 17187757, 17279066, 7479738.
- deoxycytidine [cytosol] <=> deoxycytidine [nucleus]. transport of deoxycytidine (cytosol to nucleus), no gene assigned.
- deoxyguanosine [extracellular] + Na+ [extracellular] => deoxyguanosine [cytosol] + Na+ [cytosol]. transport of deoxyguanosine (cytosol to extracellular), encoded by SLC28A2. PMID 12856181, 10772724.
- deoxyguanosine [cytosol] <=> deoxyguanosine [extracellular]. transport of deoxyguanosine (cytosol to extracellular), encoded by SLC29A1 or SLC29A2. PMID 12838422, 12006583, 14747464, 16595656, 17187757, 17279066, 7479738.
- deoxyguanosine [extracellular] + 2 Na+ [extracellular] => deoxyguanosine [cytosol] + 2 Na+ [cytosol]. transport of deoxyguanosine (cytosol to extracellular), encoded by SLC28A3. PMID 12856181.
- Fe2+ [cytosol] => Fe2+ [mitochondria]. transport of Fe2+ (cytosol to mitochondria), encoded by SLC25A37 or SLC25A28.
- N-acetylneuraminate [cytosol] <=> N-acetylneuraminate [nucleus]. transport of N-acetylneuraminate (cytosol to nucleus), no gene assigned.
- Fe2+ [extracellular] + H+ [extracellular] => Fe2+ [cytosol] + H+ [cytosol]. transport of Fe2+ (cytosol to extracellular), encoded by SLC11A1 or SLC11A2 or SLC40A1. PMID 14530970.
- Fe2+ [cytosol] => Fe2+ [extracellular]. transport of Fe2+ (cytosol to extracellular), encoded by SLC40A1.
- H+ [extracellular] + zinc [extracellular] => H+ [cytosol] + zinc [cytosol]. transport of zinc (cytosol to extracellular), encoded by SLC39A14 or SLC11A2 or SLC39A8 or SLC39A5 or SLC39A6 or SLC39A3 or SLC39A1 or SLC39A4 or SLC39A2 or SLC39A10. PMID 14530970.
- zinc [cytosol] => zinc [extracellular]. transport of zinc (cytosol to extracellular), encoded by SLC30A1. PMID 12748859.
- zinc [cytosol] => zinc [Golgi apparatus]. transport of zinc (cytosol to Golgi apparatus), encoded by SLC30A6 or SLC30A7.
- zinc [cytosol] <=> zinc [endoplasmic reticulum]. transport of zinc (cytosol to endoplasmic reticulum), encoded by SLC39A7.
- H+ [extracellular] + thiamin [extracellular] => H+ [cytosol] + thiamin [cytosol]. transport of thiamin (cytosol to extracellular), encoded by SLC19A2 or SLC19A3. PMID 14770311.
- ATP [cytosol] + H2O [cytosol] + thiamin [cytosol] => ADP [cytosol] + H+ [cytosol] + Pi [cytosol] + thiamin [extracellular]. Transport of Thiamine, no gene assigned. PMID 10964259, 8254515. https://doi.org/10.1258/000456306775141713 chapter 11, page 275
- thiamin [extracellular] <=> thiamin [cytosol]. Thiamine Transprot (Passive - Red Blood Cell), no gene assigned. PMID 21749716.
- H+ [cytosol] + thiamin [extracellular] <=> H+ [extracellular] + thiamin [cytosol]. Thiamine Transport in via Proton Antiport, encoded by SLC19A2 or SLC19A3.
- noradrenaline [cytosol] <=> noradrenaline [extracellular]. transport of noradrenaline (cytosol to extracellular), encoded by SLC22A2 or SLC22A3 or SLC29A4 or SLC22A1. PMID 12883891.
- 2 Na+ [extracellular] + noradrenaline [extracellular] => 2 Na+ [cytosol] + noradrenaline [cytosol]. transport of noradrenaline (cytosol to extracellular), encoded by SLC6A2 or SLC6A3.
- 2 ATP [cytosol] + 2 H2O [cytosol] + 3 noradrenaline [cytosol] => 2 ADP [cytosol] + 2 H+ [cytosol] + 3 noradrenaline [extracellular] + 2 Pi [cytosol]. transport of noradrenaline (cytosol to extracellular), encoded by SLC18A1 or SLC18A2.
- Na+ [extracellular] + noradrenaline [extracellular] => Na+ [cytosol] + noradrenaline [cytosol]. transport of noradrenaline (cytosol to extracellular), encoded by SLC6A2 or SLC6A3.
- serotonin [cytosol] <=> serotonin [extracellular]. transport of serotonin (cytosol to extracellular), encoded by SLC22A2 or SLC22A3 or SLC29A4 or SLC22A1. PMID 12883891.
- 2 K+ [cytosol] + 2 Na+ [extracellular] + serotonin [extracellular] => 2 K+ [extracellular] + 2 Na+ [cytosol] + serotonin [cytosol]. transport of serotonin (cytosol to extracellular), encoded by SLC6A4.
- H+ [extracellular] + serotonin [extracellular] <=> H+ [cytosol] + serotonin [cytosol]. Serotonin Transport by Ent4, encoded by SLC29A4.
- Na+ [extracellular] + serotonin [extracellular] => Na+ [cytosol] + serotonin [cytosol]. transport of serotonin (cytosol to extracellular), no gene assigned.
- LTD4 [cytosol] <=> LTD4 [extracellular]. transport of LTD4 (cytosol to extracellular), no gene assigned. PMID 12883891, 12856180, 11023036, 1554704, 18021224, 4553030, 793184, 8725559, 8781017, 12739169.
- thromboxane B2 [cytosol] <=> thromboxane B2 [extracellular]. transport of thromboxane B2 (cytosol to extracellular), encoded by SLC22A10. PMID 12883891, 12856180, 11023036, 1554704, 18021224, 4553030, 793184, 8725559, 8781017, 12739169.
- leukotriene A4 [cytosol] <=> leukotriene A4 [extracellular]. transport of leukotriene A4 (cytosol to extracellular), encoded by SLC22A10. PMID 12883891, 12856180, 11023036, 1554704, 18021224, 4553030, 793184, 8725559, 8781017, 12739169.
- leukotriene B4 [cytosol] <=> leukotriene B4 [extracellular]. transport of leukotriene B4 (cytosol to extracellular), encoded by SLC22A10. PMID 12883891, 12856180, 11023036, 1554704, 18021224, 4553030, 793184, 8725559, 8781017, 12739169.
- leukotriene F4 [cytosol] <=> leukotriene F4 [extracellular]. transport of leukotriene F4 (cytosol to extracellular), encoded by SLC22A10. PMID 12883891, 12856180, 11023036, 1554704, 18021224, 4553030, 793184, 8725559, 8781017, 12739169.
- reverse triiodthyronine [cytosol] <=> reverse triiodthyronine [extracellular]. transport of reverse triiodthyronine (cytosol to extracellular), encoded by SLCO4A1 or SLCO1B1 or SLCO1C1. PMID 12883891, 12856180, 11023036, 1554704, 18021224, 4553030, 793184, 8725559, 8781017, 12739169.
- prostaglandin A1 [cytosol] <=> prostaglandin A1 [extracellular]. transport of prostaglandin A1 (cytosol to extracellular), encoded by SLC22A10. PMID 12883891, 12856180, 11023036, 1554704, 18021224, 4553030, 793184, 8725559, 8781017, 12739169.
- prostaglandin B1 [cytosol] <=> prostaglandin B1 [extracellular]. transport of prostaglandin B1 (cytosol to extracellular), encoded by SLC22A10. PMID 12883891, 12856180, 11023036, 1554704, 18021224, 4553030, 793184, 8725559, 8781017, 12739169.
- prostaglandin B2 [cytosol] <=> prostaglandin B2 [extracellular]. transport of prostaglandin B2 (cytosol to extracellular), encoded by SLC22A10. PMID 12883891, 12856180, 11023036, 1554704, 18021224, 4553030, 793184, 8725559, 8781017, 12739169.
- prostaglandin C1 [cytosol] <=> prostaglandin C1 [extracellular]. transport of prostaglandin C1 (cytosol to extracellular), encoded by SLC22A10. PMID 12883891, 12856180, 11023036, 1554704, 18021224, 4553030, 793184, 8725559, 8781017, 12739169.
- prostaglandin C2 [cytosol] <=> prostaglandin C2 [extracellular]. transport of prostaglandin C2 (cytosol to extracellular), encoded by SLC22A10. PMID 12883891, 12856180, 11023036, 1554704, 18021224, 4553030, 793184, 8725559, 8781017, 12739169.
- prostaglandin D1 [cytosol] <=> prostaglandin D1 [extracellular]. transport of prostaglandin D1 (cytosol to extracellular), encoded by SLC22A10. PMID 12883891, 12856180, 11023036, 1554704, 18021224, 4553030, 793184, 8725559, 8781017, 12739169.
- deoxyinosine [extracellular] + Na+ [extracellular] => deoxyinosine [cytosol] + Na+ [cytosol]. transport of deoxyinosine (cytosol to extracellular), encoded by SLC28A2 or SLC28A3. PMID 12856181, 10772724.
- deoxyinosine [cytosol] => deoxyinosine [extracellular]. transport of deoxyinosine (cytosol to extracellular), encoded by SLC29A1 or SLC29A2. PMID 12838422, 12006583, 14747464, 16595656, 17187757, 17279066, 7479738.
- deoxyinosine [extracellular] + 2 Na+ [extracellular] => deoxyinosine [cytosol] + 2 Na+ [cytosol]. transport of deoxyinosine (cytosol to extracellular), encoded by SLC28A3. PMID 12856181.
- ATP [cytosol] + H2O [cytosol] + sulfotaurolithocholate [cytosol] => ADP [cytosol] + H+ [cytosol] + Pi [cytosol] + sulfotaurolithocholate [extracellular]. transport of sulfotaurolithocholate (cytosol to extracellular), encoded by ABCC1. PMID 17404808.
- Na+ [extracellular] + sulfotaurolithocholate [extracellular] => Na+ [cytosol] + sulfotaurolithocholate [cytosol]. transport of sulfotaurolithocholate (cytosol to extracellular), encoded by SLC10A6.
- cobamide-coenzyme [cytosol] => cobamide-coenzyme [extracellular]. Release of B12 by SIMPle Diffusion, no gene assigned. https://books.google.se/books/about/Advanced_Nutrition_and_Human_Metabolism.html?id=6CBrPX8oIX8C Sareen S. Gropper, Jack L. Smith, James L. Groff (2009) Advanced nutrition and human metabolism, Wadsworth cengage learning, 5th edition, page 359-360.
- cobamide-coenzyme [extracellular] => cobamide-coenzyme [cytosol]. Transport of Adenosylcobalamin into the Intestine, encoded by CUBN and CBLIF and AMN. PMID 19832808. Janos Zempleni, Robert B. Rucker, Donald B. McCormick, John W. Suttie (2007) Handbook of vitamins, CRC press, chapter 13, page 418-422
- H+ [extracellular] + Glycylproline [extracellular] => H+ [cytosol] + Glycylproline [cytosol]. Transport of Glycylproline by the Apical Pept1 Amino Acid Transporters, encoded by SLC15A1. PMID 7858848, 14965252, 14977407, 10330047.
- Glycylproline [cytosol] <=> Glycylproline [extracellular]. Transport of Glycylproline, no gene assigned. PMID 24870542.
- nitrite [cytosol] <=> nitrite [extracellular]. transport of nitrite (cytosol to extracellular), no gene assigned.
- H+ [extracellular] + nitrite [extracellular] <=> H+ [cytosol] + nitrite [cytosol]. Nitrite Dioxide Transport, Assumed Diffusion, no gene assigned.
- H+ [extracellular] + Leucylleucine [extracellular] => H+ [cytosol] + Leucylleucine [cytosol]. Transport of Leucylleucine by the Apical Pept1 Amino Acid Transporters, encoded by SLC15A1. PMID 7858848, 14965252, 14977407, 10330047.
- Leucylleucine [cytosol] <=> Leucylleucine [extracellular]. Transport of Leucylleucine, Reversible, no gene assigned. PMID 24870542.
- H+ [extracellular] + L-Prolinylglycine [extracellular] => H+ [cytosol] + L-Prolinylglycine [cytosol]. Transport of Prolylglycine by the Apical Pept1 Amino Acid Transporters, encoded by SLC15A1. PMID 7858848, 14965252, 14977407, 10330047.
- L-Prolinylglycine [cytosol] <=> L-Prolinylglycine [extracellular]. Transport of Prolylglycine, no gene assigned. PMID 24870542.
- H+ [cytosol] + N-acetylneuraminate [cytosol] <=> H+ [lysosome] + N-acetylneuraminate [lysosome]. transport of N-acetylneuraminate (cytosol to lysosome), encoded by SLC17A5.
- 2 ATP [cytosol] + 2 H2O [cytosol] + 3 histamine [cytosol] => 2 ADP [cytosol] + 2 H+ [cytosol] + 3 histamine [extracellular] + 2 Pi [cytosol]. transport of histamine (cytosol to extracellular), encoded by SLC18A1 or SLC18A2.
- D-aspartate [extracellular] + H+ [extracellular] + K+ [cytosol] + 3 Na+ [extracellular] => D-aspartate [cytosol] + H+ [cytosol] + K+ [extracellular] + 3 Na+ [cytosol]. transport of D-aspartate (cytosol to extracellular), encoded by SLC1A3 or SLC1A6 or SLC1A1 or SLC1A2 or SLC1A7.
- D-aspartate [cytosol] <=> D-aspartate [peroxisome]. transport of D-aspartate (cytosol to peroxisome), encoded by PXMP2. PMID 19352492. PXMP2 forms a non-selective pore in the peroxisomal membrane; Pxmp2-/- mice keep part of this permeability (PMID:19352492)
- D-aspartate [cytosol] <=> D-aspartate [extracellular]. D-Aspartate Transport, Extracellular, no gene assigned. D-aspartate may exit by diffusion or require specific transporters.
- phylloquinone [cytosol] => phylloquinone [extracellular]. Transport of Vitamin K into Lymph, no gene assigned. PMID 18841274.
- ATP [cytosol] + H2O [cytosol] + phylloquinone [extracellular] => ADP [cytosol] + H+ [cytosol] + phylloquinone [cytosol] + Pi [cytosol]. transport of phylloquinone (cytosol to extracellular), no gene assigned.
- calcitriol [cytosol] <=> calcitriol [nucleus]. transport of calcitriol (cytosol to nucleus), no gene assigned. PMID 16374421.
- LTD4 [cytosol] <=> LTD4 [endoplasmic reticulum]. transport of LTD4 (cytosol to endoplasmic reticulum), no gene assigned.
- leukotriene A4 [cytosol] <=> leukotriene A4 [endoplasmic reticulum]. transport of leukotriene A4 (cytosol to endoplasmic reticulum), no gene assigned.
- leukotriene B4 [cytosol] <=> leukotriene B4 [endoplasmic reticulum]. transport of leukotriene B4 (cytosol to endoplasmic reticulum), no gene assigned.
- D-proline [cytosol] + H+ [cytosol] <=> D-proline [lysosome] + H+ [lysosome]. transport of D-proline (cytosol to lysosome), encoded by SLC36A1.
- D-proline [extracellular] + H+ [extracellular] => D-proline [cytosol] + H+ [cytosol]. transport of D-proline (cytosol to extracellular), encoded by SLC36A1.
- D-proline [cytosol] <=> D-proline [extracellular]. D-Proline Transport, Extracellular, no gene assigned. added during gap-filling. Diffusion into the blood is assumed.
- etiocholanolone [cytosol] <=> etiocholanolone [endoplasmic reticulum]. transport of etiocholanolone (cytosol to endoplasmic reticulum), no gene assigned.
- ATP [cytosol] + etiocholanolone [endoplasmic reticulum] + H2O [cytosol] => ADP [cytosol] + etiocholanolone [cytosol] + H+ [cytosol] + Pi [cytosol]. Transport of 3Alpha-Hydroxy-5Beta-Androstan-17-One, Endoplasmatic Reticulum, no gene assigned. PMID 15290871.
- etiocholanolone [cytosol] <=> etiocholanolone [extracellular]. transport of etiocholanolone (cytosol to extracellular), no gene assigned.
- ATP [cytosol] + etiocholanolone [cytosol] + H2O [cytosol] => ADP [cytosol] + etiocholanolone [extracellular] + H+ [cytosol] + Pi [cytosol]. Transport of 3Alpha-Hydroxy-5Beta-Androstan-17-One, Extracellular, encoded by ABCB1. PMID 15290871.
- D-ornithine [cytosol] <=> D-ornithine [peroxisome]. transport of D-ornithine (cytosol to peroxisome), encoded by PXMP2. PMID 19352492. PXMP2 forms a non-selective pore in the peroxisomal membrane; Pxmp2-/- mice keep part of this permeability (PMID:19352492)
- D-ornithine [peroxisome] + H+ [cytosol] <=> D-ornithine [cytosol] + H+ [peroxisome]. Transport of Ornithine, Peroxisomal, no gene assigned. PMID 12807890.
- D-ornithine [cytosol] <=> D-ornithine [extracellular]. transport of D-ornithine (cytosol to extracellular), no gene assigned.
- D-ornithine [cytosol] + H+ [extracellular] <=> D-ornithine [extracellular] + H+ [cytosol]. Transport of Ornithine, Extracellular Space, no gene assigned. PMID 12807890.
- creatinine [cytosol] <=> creatinine [extracellular]. transport of creatinine (cytosol to extracellular), encoded by SLC22A2.
- creatinine [extracellular] + H+ [extracellular] => creatinine [cytosol] + H+ [cytosol]. transport of creatinine (cytosol to extracellular), encoded by SLC47A1 or SLC47A2.
- guanidine [cytosol] <=> guanidine [extracellular]. transport of guanidine (cytosol to extracellular), encoded by SLC22A3 or SLC22A1.
- guanidine [extracellular] + H+ [extracellular] => guanidine [cytosol] + H+ [cytosol]. transport of guanidine (cytosol to extracellular), encoded by SLC47A1 or SLC47A2.
- metformin [cytosol] <=> metformin [extracellular]. transport of metformin (cytosol to extracellular), encoded by SLC22A2 or SLC22A1.